output_orthofinder_from_HS (PaulineGHG/aucomana): pentose phosphate pathway (non-oxidative branch) II
Organism: an organism or community that the file does not name
5 reactions and 7 genes.

reaction | equation | compartment | EC | gene rule | PMID
fructose-bisphosphate aldolase | D-sedoheptulose 1,7-bisphosphate <-> glycerone phosphate + D-erythrose 4-phosphate | cytosol | - | (c3503) or (c2623) | -
transketolase | D-erythrose 4-phosphate + D-xylulose 5-phosphate <-> β-D-fructofuranose 6-phosphate + D-glyceraldehyde 3-phosphate | cytosol | - | (c2990 and c4759) or (c3520) | -
transketolase | D-sedoheptulose 7-phosphate + D-glyceraldehyde 3-phosphate <-> D-ribose 5-phosphate + D-xylulose 5-phosphate | cytosol | - | (c2990 and c4759) or (c3520) | -
ribose 5-phosphate isomerase A | D-ribose 5-phosphate <-> D-ribulose 5-phosphate | cytosol | - | c3495 | -
ribulose-phosphate 3-epimerase | D-ribulose 5-phosphate <-> D-xylulose 5-phosphate | cytosol | - | c4156 | -